Primary bile acid biosynthesis in Halorhodospira halophila (strain DSM 244 / SL1)
Subsystem of Path2Models BMID000000141905, a genome-scale metabolic model of Halorhodospira halophila (strain DSM 244 / SL1). It holds 1 reaction.
The model assigns no subsystems; reactions are grouped by the KEGG pathway of their KEGG reaction, so a group may be only a fragment of its pathway. Arrows are two-way because the pipeline did not curate directions.

reaction | equation | compartment | EC | gene rule | PMID
Glycocholate amidohydrolase | glycocholate + H2O ⇌ glycine + cholate | intracellular | 3.5.1.24 | - | -